A KEGG organism pathway
Organism: Brevibacillus sp. WF146 (Prokaryotes > Bacteria > Bacilli > Brevibacillus)
Derived from the reference map by orthology, which does not show that the pathway is active here.
Only part of this genome's gene assignments is listed here.

[Reaction sequence 1 (genes listed for only part of it)]
Step 1: beta-D-Glucose 6-phosphate <=> D-Glucono-1,5-lactone 6-phosphate. Reaction R02736 or R10907.
Step 2: D-Glucono-1,5-lactone 6-phosphate <=> 6-Phospho-D-gluconate. Reaction R02035.
Step 3: 6-Phospho-D-gluconate <=> D-Ribulose 5-phosphate. 6-Phospho-D-gluconate + NADP+ <=> D-Ribulose 5-phosphate + CO2 + NADPH + H+ (R01528, EC 1.1.1.44). Catalysed by 6-phosphogluconate dehydrogenase: gndA (A6764_09935). Alternatively: 6-Phospho-D-gluconate + NAD+ <=> D-Ribulose 5-phosphate + CO2 + NADH + H+ (R10221, EC 1.1.1.343). Catalysed by 6-phosphogluconate dehydrogenase: gndA.

[Further reactions]
Fumarate <=> (S)-Malate. (S)-Malate <=> Fumarate + H2O (R01082, EC 4.2.1.2). Catalysed by fumarate hydratase, class II: fumC (A6764_01980).
4-Hydroxy-2-oxopentanoate <=> Pyruvate + Acetaldehyde. Acetaldehyde + Pyruvate <=> 4-Hydroxy-2-oxopentanoate (R00750, EC 4.1.3.39). Catalysed by 4-hydroxy 2-oxovalerate aldolase: dmpG (A6764_09265).
Succinate <=> Succinyl-CoA. ATP + Succinate + CoA <=> ADP + Orthophosphate + Succinyl-CoA (R00405, EC 6.2.1.5). Catalysed by succinyl-CoA synthetase alpha subunit: sucD (A6764_10685); succinyl-CoA synthetase beta subunit: sucC (A6764_10680).
2-Oxoglutarate <=> Isocitrate. Isocitrate + NADP+ <=> 2-Oxoglutarate + CO2 + NADPH + H+ (R00267, EC 1.1.1.42). Catalysed by isocitrate dehydrogenase: icd (A6764_18065).
Isocitrate <=> Oxalosuccinate. Isocitrate + NADP+ <=> Oxalosuccinate + NADPH + H+ (R01899, EC 1.1.1.42). Catalysed by isocitrate dehydrogenase: icd.
Oxalosuccinate <=> 2-Oxoglutarate. Oxalosuccinate <=> 2-Oxoglutarate + CO2 (R00268, EC 1.1.1.42). Catalysed by isocitrate dehydrogenase: icd.
3-Phospho-D-glyceroyl phosphate <=> D-Glyceraldehyde 3-phosphate. D-Glyceraldehyde 3-phosphate + Orthophosphate + NAD+ <=> 3-Phospho-D-glyceroyl phosphate + NADH + H+ (R01061, EC 1.2.1.12). Catalysed by glyceraldehyde 3-phosphate dehydrogenase (phosphorylating): gap (A6764_03685).
D-Ribulose 5-phosphate + Formaldehyde <=> D-arabino-Hex-3-ulose 6-phosphate (R05338, EC 4.1.2.43). Catalysed by 3-hexulose-6-phosphate synthase: hxlA (A6764_09940).
Pyruvate <=> Phosphoenolpyruvate. ATP + Pyruvate <=> ADP + Phosphoenolpyruvate (R00200, EC 2.7.1.40). Catalysed by pyruvate kinase: pyk (A6764_18095).
L-Glutamyl-tRNA(Glu) <=> (S)-4-Amino-5-oxopentanoate. L-Glutamyl-tRNA(Glu) + NADPH + H+ <=> (S)-4-Amino-5-oxopentanoate + tRNA(Glu) + NADP+ (R04109, EC 1.2.1.70). Catalysed by glutamyl-tRNA reductase: hemA (A6764_16755).
Isocitrate <=> Glyoxylate. Isocitrate <=> Succinate + Glyoxylate (R00479, EC 4.1.3.1). Catalysed by isocitrate/methylisocitrate lyase: aceA (A6764_01365).
Ammonia <=> L-Glutamine. ATP + L-Glutamate + Ammonia <=> ADP + Orthophosphate + L-Glutamine (R00253, EC 6.3.1.2). Catalysed by glutamine synthetase: glnA (A6764_11330).
2-Deoxy-5-keto-D-gluconic acid <=> 2-Deoxy-5-keto-D-gluconic acid 6-phosphate. 2-Deoxy-5-keto-D-gluconic acid + ATP <=> 2-Deoxy-5-keto-D-gluconic acid 6-phosphate + ADP (R05661, EC 2.7.1.92). Catalysed by 5-dehydro-2-deoxygluconokinase: iolC (A6764_07610).
2,3,4,5-Tetrahydrodipicolinate <=> (2S,4S)-4-Hydroxy-2,3,4,5-tetrahydrodipicolinate. 2,3,4,5-Tetrahydrodipicolinate + NAD+ + H2O <=> (2S,4S)-4-Hydroxy-2,3,4,5-tetrahydrodipicolinate + NADH + H+ (R04198, EC 1.17.1.8). Catalysed by 4-hydroxy-tetrahydrodipicolinate reductase: dapB (A6764_12825).
2,3,4,5-Tetrahydrodipicolinate <=> (2S,4S)-4-Hydroxy-2,3,4,5-tetrahydrodipicolinate. 2,3,4,5-Tetrahydrodipicolinate + NADP+ + H2O <=> (2S,4S)-4-Hydroxy-2,3,4,5-tetrahydrodipicolinate + NADPH + H+ (R04199, EC 1.17.1.8). Catalysed by 4-hydroxy-tetrahydrodipicolinate reductase: dapB.

The pathway described above: Microbial metabolism in diverse environments - Brevibacillus sp. WF146
KEGG pathway brew01120
Class: Pathway map

[Modules complete in this genome]
Formaldehyde assimilation, ribulose monophosphate pathway (M00345)
